One subsystem of KBase model GCF_000006745.1, a genome-scale metabolic model of Vibrio cholerae O1 biovar El Tor str. N16961: 10 reactions.
The model file names no subsystems; reactions are grouped by the subsystem or pathway that their identifiers have in BiGG, VMH, KEGG or MetaCyc, so a group may be only a fragment of its pathway.

- ATP + heptosyl-heptosyl-kdo2-lipidA => ADP + 4 H+ + phospho-heptosyl-heptosyl-kdo2-lipidA in the cytosol. LPS heptose kinase I (LPS core synthesis), no gene assigned.
- ADP-L-glycero-D-manno-heptose + phospho-heptosyl-heptosyl-kdo2-lipidA => ADP + heptosyl-phospho-heptosyl-heptosyl-kdo2-lipidA in the cytosol. heptosyltransferase III (LPS core synthesis), no gene assigned.
- ATP + heptosyl-phospho-heptosyl-heptosyl-kdo2-lipidA => ADP + H+ + phospho-heptosyl-phospho-heptosyl-heptosyl-kdo2-lipidA in the cytosol. LPS heptose kinase II (LPS core synthesis), no gene assigned.
- CMP-KDO + phospho-heptosyl-phospho-heptosyl-heptosyl-kdo2-lipidA => CMP + H+ + kdo-phospho-heptosyl-phospho-heptosyl-heptosyl-kdo2-lipidA in the cytosol. 3-deoxy-D-manno-octulosonic acid transferase III (LPS core biosynthesis), no gene assigned.
- 4 H+ + dTDP-rhamnose + kdo-phospho-heptosyl-phospho-heptosyl-heptosyl-kdo2-lipidA => dTDP + inner core oligosaccharide lipid A in the cytosol. rhamnosyltransferase I (LPS core biosynthesis), no gene assigned.
- UDP-glucose + inner core oligosaccharide lipid A => UDP + 4 H+ + glucosyl-inner core oligosaccharide lipid A in the cytosol. glucosyltransferase I (LPS core synthesis), no gene assigned.
- UDP-glucose + glucosyl-inner core oligosaccharide lipid A => UDP + galactosyl-glucosyl-inner core oligosaccharide lipid A in the cytosol. galactosyltransferase I (LPS core synthesis), no gene assigned.
- UDP-glucose + galactosyl-glucosyl-inner core oligosaccharide lipid A => UDP + glucosyl-galactosyl-glucosyl-inner core oligosaccharide lipid A in the cytosol. glucosyltransferase II (LPS core synthesis), no gene assigned.
- UDP-glucose + glucosyl-galactosyl-glucosyl-inner core oligosaccharide lipid A => UDP + glucosyl-glucosyl-galactosyl-glucosyl-inner core oligosaccharide lipid A in the cytosol. glucosyltransferase III (LPS core synthesis), no gene assigned.
- ADP-L-glycero-D-manno-heptose + glucosyl-glucosyl-galactosyl-glucosyl-inner core oligosaccharide lipid A => ADP + core oligosaccharide lipid A in the cytosol. heptosyltransferase IV (LPS core synthesis), no gene assigned.

Subsystem: Lipopolysaccharide Biosynthesis / Recycling